Glycine, serine and threonine metabolism in Olsenella profusa F0195
Subsystem of EMBL GEMs Olsenella profusa F0195, a genome-scale metabolic model of Olsenella profusa F0195. It holds 3 reactions.
The model file names no subsystems; reactions are grouped by the subsystem or pathway that their identifiers have in BiGG, VMH, KEGG or MetaCyc, so a group may be only a fragment of its pathway.

reaction | equation | compartment | EC | gene rule | PMID
Betaine-aldehyde dehydrogenase | Betaine aldehyde + H2O + Nicotinamide adenine dinucleotide => Glycine betaine + 2 H+ + Nicotinamide adenine dinucleotide - reduced | cytosol | 1.2.1.8 | - | -
Betaine-homocysteine S-methyltransferase | Glycine betaine + L-Homocysteine => L-Methionine + N,N-Dimethylglycine | cytosol | 2.1.1.5 | - | -
DMGDH | Flavin adenine dinucleotide oxidized + H2O + N,N-Dimethylglycine <=> Flavin adenine dinucleotide reduced + Formaldehyde + Sarcosine | cytosol | - | - | -